One subsystem of Generic genome-scale metabolic model of Homo sapiens (QuantitativeBiology/ai-hackathon-humangem), a genome-scale metabolic model of Homo sapiens: 20 reactions and 15 genes.

- H+ + malonyl-CoA + palmitoyl-CoA → 3-oxooctadecanoyl-CoA + CO2 + CoA in the cytosol. very-long-chain 3-oxoacyl-CoA synthase (malonyl-CoA) (EC 2.3.1.199), encoded by ELOVL5 or ELOVL1 or ELOVL4 or ELOVL3 or ELOVL7 or ELOVL6 or ELOVL2. PMID 16564093, 19505953, 17583696, 12032166, 11567032.
- 3-oxooctadecanoyl-CoA + H+ + NADPH → 3-hydroxyoctadecanoyl-CoA + NADP+ in the cytosol. 3-hydroxyoctadecanoyl-CoA:NADP+ oxidoreductase (EC 1.1.1.330), encoded by HSD17B12. PMID 10479480, 12482854.
- 3-hydroxyoctadecanoyl-CoA → (2E)-octadecenoyl-CoA + H2O in the cytosol. very-long-chain (3R)-3-hydroxyacyl-CoA dehydratase (3-hydroxyoctadecanoyl-CoA) (EC 4.2.1.134), encoded by HACD3 or HIGD2A or HACD1 or HACD4 or HACD2. PMID 16564093, 4379659.
- (2E)-octadecenoyl-CoA + H+ + NADPH → NADP+ + stearoyl-CoA in the cytosol. octadecanoyl-CoA:NADP+ trans-2-oxidoreductase (EC 1.3.1.93), encoded by TECR or TECRL. PMID 12482854, 10479480.
- H+ + malonyl-CoA + stearoyl-CoA → 3-oxoeicosanoyl-CoA + CO2 + CoA in the cytosol. very-long-chain 3-oxoacyl-CoA synthase (malonyl-CoA) (EC 2.3.1.199), encoded by ELOVL5 or ELOVL1 or ELOVL4 or ELOVL3 or ELOVL7 or ELOVL6 or ELOVL2. PMID 10479480.
- 3-oxoeicosanoyl-CoA + H+ + NADPH → 3-hydroxyeicosanoyl-CoA + NADP+ in the cytosol. hydroxysteroid 17-beta dehydrogenase (3-oxoeicosanoyl-CoA) (EC 1.1.1.330), encoded by HSD17B12. PMID 10479480.
- 3-hydroxyeicosanoyl-CoA → (2E)-eicosenoyl-CoA + H2O in the cytosol. very-long-chain (3R)-3-hydroxyacyl-CoA dehydratase (3-hydroxyeicosanoyl-CoA) (EC 4.2.1.134), encoded by HACD3 or HIGD2A or HACD1 or HACD4 or HACD2. PMID 10479480.
- (2E)-eicosenoyl-CoA + H+ + NADPH → eicosanoyl-CoA + NADP+ in the cytosol. very-long-chain enoyl-CoA reductase ((2E)-eicosenoyl-CoA) (EC 1.3.1.93), encoded by TECR or TECRL. PMID 10479480.
- eicosanoyl-CoA + H+ + malonyl-CoA → 3-oxodocosanoyl-CoA + CO2 + CoA in the cytosol. very-long-chain 3-oxoacyl-CoA synthase (eicosanoyl-CoA) (EC 2.3.1.199), encoded by ELOVL5 or ELOVL1 or ELOVL4 or ELOVL3 or ELOVL7 or ELOVL6 or ELOVL2. PMID 10479480, 19826053.
- 3-oxodocosanoyl-CoA + H+ + NADPH → 3-hydroxydocosanoyl-CoA + NADP+ in the cytosol. hydroxysteroid 17-beta dehydrogenase (3-oxodocosanoyl-CoA) (EC 1.1.1.330), encoded by HSD17B12. PMID 10479480.
- 3-hydroxydocosanoyl-CoA → (2E)-docosenoyl-CoA + H2O in the cytosol. very-long-chain (3R)-3-hydroxyacyl-CoA dehydratase (3-hydroxydocosanoyl-CoA) (EC 4.2.1.134), encoded by HACD3 or HIGD2A or HACD1 or HACD4 or HACD2. PMID 10479480.
- (2E)-docosenoyl-CoA + H+ + NADPH → docosanoyl-CoA + NADP+ in the cytosol. very-long-chain enoyl-CoA reductase ((2E)-docosenoyl-CoA) (EC 1.3.1.93), encoded by TECR or TECRL. PMID 10479480.
- docosanoyl-CoA + H+ + malonyl-CoA → 3-oxotetracosanoyl-CoA + CO2 + CoA in the cytosol. very-long-chain 3-oxoacyl-CoA synthase (docosanoyl-CoA) (EC 2.3.1.199), encoded by ELOVL5 or ELOVL1 or ELOVL4 or ELOVL3 or ELOVL7 or ELOVL6 or ELOVL2. PMID 10479480.
- 3-oxotetracosanoyl-CoA + H+ + NADPH → 3-hydroxytetracosanoyl-CoA + NADP+ in the cytosol. hydroxysteroid 17-beta dehydrogenase (3-oxotetracosanoyl-CoA) (EC 1.1.1.330), encoded by HSD17B12. PMID 10479480.
- 3-hydroxytetracosanoyl-CoA → (2E)-tetracosenoyl-CoA + H2O in the cytosol. very-long-chain (3R)-3-hydroxyacyl-CoA dehydratase (3-hydroxytetracosanoyl-CoA) (EC 4.2.1.134), encoded by HACD3 or HIGD2A or HACD1 or HACD4 or HACD2. PMID 10479480.
- (2E)-tetracosenoyl-CoA + H+ + NADPH → NADP+ + tetracosanoyl-CoA in the cytosol. very-long-chain enoyl-CoA reductase ((2E)-tetracosenoyl-CoA) (EC 1.3.1.93), encoded by TECR or TECRL. PMID 10479480.
- H+ + malonyl-CoA + tetracosanoyl-CoA → 3-oxohexacosanoyl-CoA + CO2 + CoA in the cytosol. very-long-chain 3-oxoacyl-CoA synthase (malonyl-CoA) (EC 2.3.1.199), encoded by ELOVL5 or ELOVL1 or ELOVL4 or ELOVL3 or ELOVL7 or ELOVL6 or ELOVL2. PMID 18728184, 16036915.
- 3-oxohexacosanoyl-CoA + H+ + NADPH → 3-hydroxyhexacosanoyl-CoA + NADP+ in the cytosol. hydroxysteroid 17-beta dehydrogenase (3-oxohexacosanoyl-CoA) (EC 1.1.1.330), encoded by HSD17B12.
- 3-hydroxyhexacosanoyl-CoA → (2E)-hexacosenoyl-CoA + H2O in the cytosol. very-long-chain (3R)-3-hydroxyacyl-CoA dehydratase (3-hydroxyhexacosanoyl-CoA) (EC 4.2.1.134), encoded by HACD3 or HIGD2A or HACD1 or HACD4 or HACD2.
- (2E)-hexacosenoyl-CoA + H+ + NADPH → hexacosanoyl-CoA + NADP+ in the cytosol. very-long-chain enoyl-CoA reductase ((2E)-hexacosenoyl-CoA) (EC 1.3.1.93), encoded by TECR or TECRL.

Subsystem: Fatty acid elongation (even-chain)